One subsystem of results_no_weight_file (opencobra/cobratoolbox), a genome-scale metabolic model of Escherichia coli str. K-12 substr. MG1655: 3 reactions.
The model file names no subsystems; reactions are grouped by the subsystem or pathway that their identifiers have in BiGG, VMH, KEGG or MetaCyc, so a group may be only a fragment of its pathway.

reaction | equation | compartment | EC | gene rule | PMID
rxn06910 | 3-Chloro-cis,cis-muconate <-> Cl- + 4-Carboxymethylenebut-2-en-4-olide | cytosol | - | - | -
rxn06910 | 3-Chloro-cis,cis-muconate <-> Cl- + 4-Carboxymethylenebut-2-en-4-olide | extracellular space | - | - | -
rxn06910 | 3-Chloro-cis,cis-muconate <-> Cl- + 4-Carboxymethylenebut-2-en-4-olide | periplasm | - | - | -

Subsystem: 4-chlorocatechol degradation